De Novo Triacylglycerol Biosynthesis TG(a-25:0/18:0/a-17:0) (SMP0103475, PW104515)

Organism: Mus musculus
Category: Metabolic
Propagated by homology from PW039857

Summary:
A triglyceride (TG, triacylglycerol, TAG, or triacylglyceride) is an ester derived from glycerol and three fatty acids. Triglycerides are the main constituents of body fat in humans and other animals, as well as vegetable fat. They are also present in the blood to enable the bidirectional transference of adipose fat and blood glucose from the liver, and are a major component of human skin oils (Wikipedia). De novo biosynthesis of triglycerides is also known as the phosphatidic acid pathway, and it is mainly associated with the liver and adipose tissue. All membrane-localized enzymes are coloured dark green in the image. First, dihydroxyacetone phosphate (or glycerone phosphate) from glycolysis is used by the cytosolic enzyme glycerol-3-phosphate dehydrogenase [NAD(+)] to synthesize sn-glycerol 3-phosphate. Second, the mitochondrial outer membrane enzyme glycerol-3-phosphate acyltransferase esterifies an acyl-group to the sn-1 position of sn-glycerol 3-phosphate to form 1-acyl-sn-glycerol 3-phosphate (lysophosphatidic acid or LPA). The next three steps are localized to the endoplasmic reticulum membrane. The enzyme 1-acyl-sn-glycerol-3-phosphate acyltransferase converts LPA into phosphatidic acid (1,2-diacyl-sn-glycerol 3-phosphate) by esterifying an acyl-group to the sn-2 position of the glycerol backbone. Next, magnesium-dependent phosphatidate phosphatase catalyzes the conversion of phosphatidic acid into diacylglycerol. Last, the enzyme diacylglycerol O-acyltransferase synthesizes triacylglycerol from diacylglycerol and a fatty acyl-CoA.

Reactions and transport:
1. NADH + Dihydroxyacetone phosphate + Hydrogen Ion => NAD + Glycerol 3-phosphate; catalysed by Glycerol-3-phosphate dehydrogenase [NAD(+)], cytoplasmic (Gpd1)
2. Anteisopentacosanoyl-CoA + Glycerol 3-phosphate => Coenzyme A + LPA(a-25:0/0:0); catalysed by Glycerol-3-phosphate acyltransferase 1, mitochondrial (Gpam)
3. Transport: LPA(a-25:0/0:0) [Mitochondrial Outer Membrane] => LPA(a-25:0/0:0) [Endoplasmic Reticulum Membrane]
4. LPA(a-25:0/0:0) + Stearoyl-CoA => Coenzyme A + PA(a-25:0/18:0); catalysed by 1-acyl-sn-glycerol-3-phosphate acyltransferase beta (Agpat2)
5. Water + PA(a-25:0/18:0) => DG(a-25:0/18:0/0:0) + Phosphate; catalysed by Phosphatidate phosphatase LPIN1 (Lpin1)
6. DG(a-25:0/18:0/0:0) + Anteisoheptadecanoyl-CoA => TG(a-25:0/18:0/a-17:0) + Coenzyme A; catalysed by Diacylglycerol O-acyltransferase 1 (Dgat1)

Linked pathways:
Glycolysis via Dihydroxyacetone phosphate

Proteins:
Diacylglycerol O-acyltransferase 1 (Dgat1, Q9Z2A7); Glycerol-3-phosphate acyltransferase 1, mitochondrial (Gpam, Q61586); Phosphatidate phosphatase LPIN1 (Lpin1, Q91ZP3); 1-acyl-sn-glycerol-3-phosphate acyltransferase beta (Agpat2, Q8K3K7); Glycerol-3-phosphate dehydrogenase [NAD(+)], cytoplasmic (Gpd1, P13707)

Metabolites:
Anteisoheptadecanoyl-CoA; Anteisopentacosanoyl-CoA; Coenzyme A; DG(a-25:0/18:0/0:0); Dihydroxyacetone phosphate; Glycerol 3-phosphate; Hydrogen Ion; LPA(a-25:0/0:0); NAD; NADH; PA(a-25:0/18:0); Phosphate; Stearoyl-CoA; TG(a-25:0/18:0/a-17:0); Water

References:
PMID 8944226